One subsystem of S1SBMLmodel (Benjamin-Reyes-S/Constraint_Based_Models_statistics-comparison), a genome-scale metabolic model of Homo sapiens: 6 reactions and 12 genes.

1. VALTAm L-Valine + 2-Oxoglutarate --> 3-Methyl-2-oxobutanoicacid + L-Glutamate, EC 2.6.1.42
   2-Oxoglutarate + L-Valine <=> L-Glutamate + 3-Methyl-2-oxobutanoic acid  (mitochondrion)
   Genes: BCAT2 or BCAT1

2. OIVD2m NAD+ + CoA + 3-Methyl-2-oxobutanoicacid -> NADH + CO2 + 2-Methylpropanoyl-CoA, EC 1.2.4.4, 2.3.1.168, 1.8.1.4, 1.2.1.25, 2.7.11.4
   NAD + CoA + 3-Methyl-2-oxobutanoic acid => NADH + CO2 + 2-Methylpropanoyl-CoA  (mitochondrion)
   Genes: (BCKDHB and DLD and DBT and BCKDHA) or DBT

3. r0560 2-Methylpropanoyl-CoA + Q --> 2-Methylprop-2-enoyl-CoA + QH2, EC 1.3.8.1
   2-Methylpropanoyl-CoA + Ubiquinone => 2-Methylprop-2-enoyl-CoA + Ubiquinol  (mitochondrion)
   Genes: ACADS

4. ECOAH12m 2-Methylprop-2-enoyl-CoA + H2O --> (S)-3-Hydroxyisobutyryl-CoA, EC 4.2.1.17, 4.2.1.150
   H2O + 2-Methylprop-2-enoyl-CoA <=> (S)-3-Hydroxyisobutyryl-CoA  (mitochondrion)
   Genes: ECHS1

5. 3HBCOAHLm (S)-3-Hydroxyisobutyryl-CoA + H2O --> CoA + (S)-3-Hydroxyisobutyrate, EC 3.2.1.4, 3.1.2.4
   H2O + (S)-3-Hydroxyisobutyryl-CoA <=> H + CoA + 3-Hydroxy-2-methylpropanoate  (mitochondrion)
   Genes: HIBCH

6. HIBDm (S)-3-Hydroxyisobutyrate + NAD+ --> (S)-Methylmalonatesemialdehyde + NADH + H+, EC 1.1.1.31, 1.1.1.35
   NAD + 3-Hydroxy-2-methylpropanoate <=> H + NADH + 2-Methyl-3-oxopropanoate  (mitochondrion)
   Genes: HIBADH or HADH or HSD17B10

Subsystem: Valine degradation